# Vancomycin resistance - Flagellimonas sp. MMG031
KEGG pathway fld01502
Organism: Flagellimonas sp. MMG031 (Prokaryotes > Bacteria > Bacteroidota > Flagellimonas)
Genes are placed on KEGG's reference pathway by orthology. The organism may not use every step.
Only part of this genome's gene assignments is listed here.
Class: Human Diseases > Drug resistance: antimicrobial

Genes:
mraY (ABNE31_06425): phospho-N-acetylmuramoyl-pentapeptide-transferase [K01000; EC 2.7.8.13]
alr (ABNE31_02395): alanine racemase [K01775; EC 5.1.1.1]
murF (ABNE31_17030): UDP-N-acetylmuramoyl-tripeptide--D-alanyl-D-alanine ligase [K01929; EC 6.3.2.10]
murG (ABNE31_06440): UDP-N-acetylglucosamine--N-acetylmuramyl-(pentapeptide) pyrophosphoryl-undecaprenol N-acetylglucosamine transferase [K02563; EC 2.4.1.227]
